Prevotella_copri (ChildrenGutMicrobialGEMs): genome-scale metabolic model of an organism that the file does not name

The model has 925 reactions, 904 metabolites and 0 genes. Metabolites by compartment: cyrosol 840, extracellular 64.

Subsystems (reactions, genes):
- Reactions with no subsystem: 374, 0
- Exchange and demand reactions: 71, 0
- Purine metabolism: 48, 0
- Pyrimidine metabolism: 40, 0
- Fatty acid biosynthesis: 26, 0
- Porphyrin and chlorophyll metabolism: 21, 0
- Lipopolysaccharide biosynthesis: 18, 0
- Phenylalanine, tyrosine and tryptophan biosynthesis: 17, 0
- Arginine and proline metabolism: 16, 0
- Pentose and glucuronate interconversions: 15, 0
- Glycine, serine and threonine metabolism: 14, 0
- Folate biosynthesis: 14, 0
- Ubiquinone and other terpenoid-quinone biosynthesis: 14, 0
- Glycolysis / Gluconeogenesis: 14, 0
- Cysteine and methionine metabolism: 12, 0
- Terpenoid backbone biosynthesis: 12, 0
- Alanine, aspartate and glutamate metabolism: 11, 0
- Nicotinate and nicotinamide metabolism: 11, 0
- Pantothenate and CoA biosynthesis: 11, 0
- Galactose metabolism: 10, 0
- Histidine metabolism: 10, 0
- Riboflavin metabolism: 9, 0
- Valine, leucine and isoleucine biosynthesis: 9, 0
- Pentose phosphate pathway: 9, 0
- Amino sugar and nucleotide sugar metabolism: 9, 0
- Citrate cycle (TCA cycle): 8, 0
- Vitamin B6 metabolism: 8, 0
- Fructose and mannose metabolism: 8, 0
- One carbon pool by folate: 8, 0
- Lysine biosynthesis: 7, 0
- Thiamine metabolism: 6, 0
- Streptomycin biosynthesis: 5, 0
- Peptidoglycan biosynthesis: 5, 0
- Pyruvate metabolism: 4, 0
- Starch and sucrose metabolism: 4, 0
- Propanoate metabolism: 4, 0
- D-Glutamine and D-glutamate metabolism: 3, 0
- Valine, leucine and isoleucine degradation: 3, 0
- Methane metabolism: 3, 0
- Nitrogen metabolism: 3, 0
- Tryptophan metabolism: 3, 0
- Taurine and hypotaurine metabolism: 2, 0
- D-Alanine metabolism: 2, 0
- beta-Alanine metabolism: 2, 0
- Glycerophospholipid metabolism: 2, 0
- Glutathione metabolism: 2, 0
- Glyoxylate and dicarboxylate metabolism: 2, 0
- Carbon fixation in photosynthetic organisms: 2, 0
- Biotin metabolism: 2, 0
- Benzoate degradation: 1, 0
- Aminobenzoate degradation: 1, 0
- Glycerolipid metabolism: 1, 0
- Butanoate metabolism: 1, 0
- Carbon metabolism: 1, 0
- Sulfur metabolism: 1, 0
- Butirosin and neomycin biosynthesis: 1, 0
- Phenylalanine metabolism: 1, 0
- Carbon fixation pathways in prokaryotes: 1, 0
- Tropane, piperidine and pyridine alkaloid biosynthesis: 1, 0
- Lysine degradation: 1, 0
- Biosynthesis of amino acids: 1, 0

Biomass reaction GramNegativeBiomass auto biomass: 0.211073 L-Threonine + 0.50987 Glycine + 40.1102 ATP + 0.00309647 CoA + 0.246697 L-Arginine + 0.0178526 TTP + 0.127801 L-Methionine + 35.5403 H2O + 0.427934 L-Alanine + 0.00309647 ACP + 0.00309647 NADP + 0.00309647 Pyridoxal phosphate + 0.00309647 Menaquinone 8 + 0.135407 GTP + 0.00309647 NAD + 0.00309647 Riboflavin + 0.219088 L-Glutamate + 0.200831 L-Aspartate + 0.010648 Dianteisoheptadecanoylphosphatidylglycerol + 0.179456 L-Serine + 0.0841036 CTP + 0.184355 L-Proline + 0.0250106 Bactoprenyl diphosphate + 0.0250106 Peptidoglycan polymer (n subunits) + 0.0761465 L-Cysteine + 0.00309647 Ubiquinone-8 + 0.219088 L-Glutamine + 0.285438 L-Lysine + 0.0178526 dATP + 0.375389 L-Leucine + 0.120677 L-Tyrosine + 0.00309647 Tetrahydrofolate + 0.00309647 K+ + Protein biosynthesis + 0.00309647 5-Methyltetrahydrofolate + 0.00309647 10-Formyltetrahydrofolate + DNA replication + 0.200831 L-Asparagine + 0.010648 Isoheptadecanoylcardiolipin (B. subtilis) + 0.010648 Diisoheptadecanoylphosphatidylglycerol + 0.00309647 FAD + 0.010648 Anteisoheptadecanoylcardiolipin (B. subtilis) + 0.0472019 L-Tryptophan + 0.0908319 UTP + 0.00309647 TPP + RNA transcription + 0.241799 L-Isoleucine + 0.154519 L-Phenylalanine + 0.010648 Dianteisoheptadecanoylphosphatidylethanolamine + 0.00309647 2-Demethylmenaquinone 8 + 0.0141906 dGTP + 0.0792636 L-Histidine + 0.00309647 Fe2+ + 0.00309647 Cl- + 0.010648 Diisoheptadecanoylphosphatidylethanolamine + 0.010648 phosphatidylethanolamine dioctadecanoyl + 0.00309647 Zn2+ + 0.0141906 dCTP + 0.00309647 S-Adenosyl-L-methionine + 0.352233 L-Valine + 0.00309647 Sulfate + 0.00309647 Cu2+ + 0.010648 Stearoylcardiolipin (B. subtilis) + 0.010648 Phosphatidylglycerol dioctadecanoyl + 0.00309647 Mg + 0.00309647 fe3 + 0.0250106 core oligosaccharide lipid A + 0.00309647 Siroheme + 0.00309647 Spermidine + 0.00309647 Mn2+ + 0.00309647 Putrescine + 0.00309647 Ca2+ + 0.00309647 GSH + 0.00309647 Calomide + 0.00309647 Co2+ + 0.00309647 Heme => 0.484605 PPi + 40 H+ + 40 ADP + 39.9969 Phosphate + 0.0250106 Peptidoglycan polymer (n-1 subunits) + 0.00309647 Dimethylbenzimidazole + 0.00309647 Cobinamide + 0.00309647 apo-ACP + Biomass